EMBL GEMs Bacillus cytotoxicus NVH 391 98: Glucan Metabolism
Organism: Bacillus cytotoxicus NVH 391 98
3 reactions and 1 gene.
The model file names no subsystems; reactions are grouped by the subsystem or pathway that their identifiers have in BiGG, VMH, KEGG or MetaCyc, so a group may be only a fragment of its pathway.

1. Glucan hydrolysis by beta-1,4- and beta-1,3 glucosidase
   249 H2O + Beta-1,3/1,4-glucan (Barley, n=1500, Glc beta1->3,4 Glc) => 250 Beta-1,3/1,4-glucan (Barley, n=6, Glc beta1->3,4 Glc)  (extracellular space)
   Genes: WP_041809627.1

2. Glucan hydrolysis by beta-1,4- and beta-1,3 glucosidase
   309 H2O + Beta-1,3/1,4-glucan (Barley, n=1500, Glc beta1->3,4 Glc) => 180 Beta-1,3/1,4-glucan (Barley, n=4, Glc beta1->3,4 Glc) + 130 Beta-1,3/1,4-glucan (Barley, n=6, Glc beta1->3,4 Glc)  (extracellular space)
   Genes: WP_041809627.1

3. Glucan hydrolysis by beta-1,4- and beta-1,3 glucosidase
   374 H2O + Beta-1,3/1,4-glucan (Barley, n=1500, Glc beta1->3,4 Glc) => 375 Beta-1,3/1,4-glucan (Barley, n=4, Glc beta1->3,4 Glc)  (extracellular space)
   Genes: WP_041809627.1